AGORA2 Erysipelotrichaceae bacterium 5 2 54FAA: Vitamin B6 metabolism
Organism: Erysipelotrichaceae bacterium 5 2 54FAA
4 reactions and 3 genes.

- D-Erythrose 4-phosphate + Water + Nicotinamide adenine dinucleotide <-> 4-Phospho-D-erythronate + 2 proton + Nicotinamide adenine dinucleotide - reduced in the cytosol. Erythrose 4-phosphate dehydrogenase (EC 1.2.1.72), encoded by 552396.3.peg.694.
- L-glutamate + 2-Oxo-3-hydroxy-4-phosphobutanoate <-> 2-Oxoglutarate + O-Phospho-4-hydroxy-L-threonine in the cytosol. O-Phospho-4-hydroxy-L-threonine:2-oxoglutarate aminotransferase (EC 2.6.1.52), encoded by 552396.3.peg.2286.
- Water + O-Phospho-4-hydroxy-L-threonine -> 4-Hydroxy-L-threonine + hydrogenphosphate in the cytosol. 4-Hydroxy-L-threonine synthase (EC 4.2.3.1), encoded by 552396.3.peg.2119.
- ATP + Pyridoxal -> ADP + proton + Pyridoxal 5-phosphate in the cytosol. Pyridoxal Kinase (EC 2.7.1.35), no gene assigned.